One subsystem of AGORA2 Helicobacter pylori HP260AFii, a genome-scale metabolic model of Helicobacter pylori HP260AFii, version 2.01: 3 reactions and 3 genes.
Reactions are grouped by the subsystem they have in other AGORA2 strains.

reaction | equation | compartment | EC | gene rule | PMID
2-Isopentenyl-diphosphate:ATP delta2-isopentenyltransferase | ATP + Dimethylallyl diphosphate + proton <=> Isopentenyladenosine-5-triphosphate + Diphosphate | cytoplasm | - | HMPREF1449_RS06020 or WP_001952386.1 | -
O-Acetyl-L-serine acetate-lyase (adding N6-substituted adenine) | O-Acetyl-L-serine + trans-Zeatin <=> Acetate + proton + Lupinate | cytoplasm | - | WP_001935036.1 | -
2-Isopentenyl-diphosphate:ADP delta2-isopentenyltransferase | ADP + Dimethylallyl diphosphate + proton <=> Isopnetenyladenosine-5-diphosphate + Diphosphate | cytoplasm | - | HMPREF1449_RS06020 or WP_001952386.1 | -

Subsystem: Zeatin biosynthesis